A KEGG organism pathway
Organism: Polynucleobacter sp. KF022 (Prokaryotes > Bacteria > Betaproteobacteria > Polynucleobacter)
The steps and any description are KEGG's general ones. This genome's genes are matched to them by orthology.
Only part of this genome's gene assignments is listed here.

[Reactions]
  5-Carboxy-2-pentenoyl-CoA => (3S)-3-Hydroxyadipyl-CoA. 5-Carboxy-2-pentenoyl-CoA + H2O <=> (3S)-3-Hydroxyadipyl-CoA (R06942, EC 4.2.1.17). Catalysed by enoyl-CoA hydratase: paaF (PKF022_01530).
  (3S)-3-Hydroxyadipyl-CoA => 3-Oxoadipyl-CoA. (3S)-3-Hydroxyadipyl-CoA + NAD+ <=> 3-Oxoadipyl-CoA + NADH + H+ (R06941, EC 1.1.1.157). Catalysed by 3-hydroxybutyryl-CoA dehydrogenase: hbdA (PKF022_07820).
  Phenylpyruvate <=> L-Phenylalanine. L-Phenylalanine + 2-Oxoglutarate <=> Phenylpyruvate + L-Glutamate (R00694, EC 2.6.1.57, 2.6.1.9). Catalysed by histidinol-phosphate aminotransferase: hisC (PKF022_01040), hisC2 (PKF022_13720); aromatic-amino-acid transaminase: tyrB-2 (PKF022_04860).

The pathway described above: Phenylalanine metabolism - Polynucleobacter sp. KF022
KEGG pathway polk00360
Class: Metabolism > Amino acid metabolism
